Path2Models BMID000000141583: Pantothenate and CoA biosynthesis
Organism: Helicobacter felis (strain ATCC 49179 / NCTC 12436 / CS1)
20 reactions and 23 genes.
The model assigns no subsystems; reactions are grouped by the KEGG pathway of their KEGG reaction, so a group may be only a fragment of its pathway. Arrows are two-way because the pipeline did not curate directions.

1. L-aspartate 1-carboxy-lyase (beta-alanine-forming), EC 4.1.1.11, 4.1.1.15
   H(+) + L-aspartate(1-) ⇌ CO(2) + beta-alanine zwitterion  (intracellular)
   Genes: HFELIS_RS07990 [HFELIS_16480] or panD [HFELIS_05180] or MetaCyc_GHMC_506_MONOMER
   KEGG R00489

2. (R)-Pantoate:beta-alanine ligase (AMP-forming), EC 6.3.2.1
   H(+) + diphosphate(3-) + AMP + (R)-pantothenate ⇌ beta-alanine zwitterion + ATP + (R)-pantoate  (intracellular)
   Genes: panC [HFELIS_07540] or MetaCyc_GHMC_751_MONOMER
   KEGG R02473

3. Pantothenate amidohydrolase, EC 3.5.1.22
   H2O + (R)-pantothenate ⇌ beta-alanine zwitterion + (R)-pantoate  (intracellular)
   Genes: panC [HFELIS_07540]
   KEGG R02474

4. (R)-Pantoate:NADP+ 2-oxidoreductase, EC 1.1.1.169
   H(+) + NADPH + 2-dehydropantoate ⇌ NADP(+) + (R)-pantoate  (intracellular)
   KEGG R02472

5. 2,3-Dihydroxy-3-methylbutanoate:NADP+ oxidoreductase (isomerizing), EC 1.1.1.86
   H(+) + 2-acetyllactate + NADPH ⇌ NADP(+) + 2,3-dihydroxy-3-methylbutanoate  (intracellular)
   Genes: ilvC [HFELIS_10840] or MetaCyc_GHMC_1087_MONOMER
   KEGG R03051, R04439

6. 2,3-Dihydroxy-3-methylbutanoate hydro-lyase, EC 4.2.1.9
   2,3-dihydroxy-3-methylbutanoate ⇌ H2O + 3-methyl-2-oxobutanoate  (intracellular)
   Genes: MetaCyc_GHMC_480_MONOMER
   KEGG R01209, R04441

7. L-Valine:2-oxoglutarate aminotransferase, EC 2.6.1.42, 2.6.1.6
   3-methyl-2-oxobutanoate + L-glutamate ⇌ L-valine zwitterion + 2-oxoglutarate  (intracellular)
   Genes: HFELIS_RS06825 [HFELIS_13670] or MetaCyc_GHMC_1373_MONOMER
   KEGG R01214

8. 5,10-Methylenetetrahydrofolate:3-methyl-2-oxobutanoate hydroxymethyltransferase, EC 2.1.2.11
   (6R)-5,10-methylenetetrahydrofolate + H2O + 3-methyl-2-oxobutanoate ⇌ (6S)-5,6,7,8-tetrahydrofolate + 2-dehydropantoate  (intracellular)
   Genes: panB [HFELIS_04400] or MetaCyc_GHMC_428_MONOMER
   KEGG R01226

9. N-[(R)-4'-Phosphopantothenoyl]-L-cysteine carboxy-lyase, EC 4.1.1.36
   H(+) + N-[(R)-4-phosphonatopantothenoyl]-L-cysteinate ⇌ CO(2) + D-pantetheine 4'-phosphate  (intracellular)
   Genes: coaBC [HFELIS_04240] or MetaCyc_GHMC_412_MONOMER
   KEGG R03269

10. pyruvate:pyruvate acetaldehydetransferase (decarboxylating), EC 2.2.1.6, 4.1.3.18
   H(+) + 2 pyruvate ⇌ CO(2) + 2-acetyllactate  (intracellular)
   Genes: MetaCyc_GHMC_670_MONOMER
   KEGG R00006, R00226

11. ATP:pantothenate 4'-phosphotransferase, EC 2.7.1.33, 2.7.1.34
   H(+) + D-pantetheine 4'-phosphate + ADP ⇌ pantetheine + ATP  (intracellular)
   Genes: HFELIS_RS05115 [HFELIS_10230]
   KEGG R02971

12. ATP:pantetheine-4'-phosphate adenylyltransferase, EC 2.7.7.3
   H(+) + ATP + D-pantetheine 4'-phosphate ⇌ diphosphate(3-) + 3'-dephospho-CoA(2-)  (intracellular)
   Genes: coaD [HFELIS_02210] or MetaCyc_GHMC_200_MONOMER
   KEGG R03035

13. ATP:dephospho-CoA 3'-phosphotransferase, EC 2.7.1.24
   H(+) + CoA + ADP ⇌ ATP + 3'-dephospho-CoA(2-)  (intracellular)
   Genes: coaE [HFELIS_06860] or MetaCyc_GHMC_684_MONOMER
   KEGG R00130

14. Dephospho-CoA nucleotidohydrolase, EC 3.6.1.9
   H2O + 3'-dephospho-CoA(2-) ⇌ 2 H(+) + AMP + D-pantetheine 4'-phosphate  (intracellular)
   Genes: coaD [HFELIS_02210]
   KEGG R03036

15. [Acyl-carrier-protein] 4'-pantetheine-phosphohydrolase, EC 3.1.4.14
   H2O + holo-[acyl-carrier protein] ⇌ apo-[acyl-carrier protein] + D-pantetheine 4'-phosphate  (intracellular)
   KEGG R01623

16. CoA:apo-[acyl-carrier-protein] pantetheinephosphotransferase, EC 2.7.8.-, 2.7.8.7
   CoA + apo-[acyl-carrier protein] ⇌ adenosine 3',5'-bisphosphate + holo-[acyl-carrier protein]  (intracellular)
   Genes: acpS [HFELIS_06000] or MetaCyc_GHMC_595_MONOMER
   KEGG R01625

17. (R)-4'-Phosphopantothenate:L-cysteine ligase, EC 6.3.2.5
   H(+) + diphosphate(3-) + AMP + N-[(R)-4-phosphonatopantothenoyl]-L-cysteinate ⇌ ATP + (R)-4'-phosphopantothenate + L-cysteine zwitterion  (intracellular)
   Genes: coaBC [HFELIS_04240]
   KEGG R04230

18. (R)-4'-Phosphopantothenate:L-cysteine ligase, EC 6.3.2.5
   (R)-4'-phosphopantothenate + L-cysteine zwitterion + CTP(3-) ⇌ H(+) + diphosphate(3-) + CMP + N-[(R)-4-phosphonatopantothenoyl]-L-cysteinate  (intracellular)
   Genes: coaBC [HFELIS_04240] or MetaCyc_GHMC_412_MONOMER
   KEGG R04231

19. ATP:pantothenate 4'-phosphotransferase, EC 2.7.1.33
   H(+) + N-[(R)-4-phosphonatopantothenoyl]-L-cysteinate + ADP ⇌ ATP + N-[(R)-pantothenoyl]-L-cysteinate  (intracellular)
   Genes: HFELIS_RS05115 [HFELIS_10230]
   KEGG R04391

20. ATP:pantothenate 4'-phosphotransferase, EC 2.7.1.33
   H(+) + (R)-4'-phosphopantothenate + ADP ⇌ ATP + (R)-pantothenate  (intracellular)
   Genes: HFELIS_RS05115 [HFELIS_10230] or MetaCyc_GHMC_1026_MONOMER
   KEGG R03018